Miscellaneous in Acinetobacter calcoaceticus ANC 3811
Subsystem of AGORA2 Acinetobacter calcoaceticus ANC 3811, a genome-scale metabolic model of Acinetobacter calcoaceticus ANC 3811, version 2.01. It holds 12 reactions and 20 genes.

reaction | equation | compartment | EC | gene rule | PMID
AAPAT: ADP:alpha-D-aldose-1-phosphate adenylyltransferase | ADP + beta-L-Aldose 1-phosphate <=> ADP-aldose + phosphate | cytosol | - | WP_016138913.1 | -
CSDPGS: cyclic 2,3-diphosphoglycerate synthase | 2,3-bisphosphonato-D-glycerate(5-) + ATP + H+ <=> ADP + Cyclic 2,3-bisphospho-D-glycerate + phosphate | cytosol | - | WP_016137875.1 or F935_RS04835 | -
GLYALDPP: D-Glyceraldehyde 3-phosphate phosphatase | L-arginine + Glyceraldehyde 3-phosphate <=> H+ + L-N2-(2-Carboxyethyl)arginine + phosphate | cytosol | - | WP_016139192.1 or F935_RS12160 | -
H2CO3D: Carboxylic Acid Dissociation | CO2 + H2O <=> H+ + Bicarbonate | cytosol | 4.2.1.1 | F935_RS10585 or F935_RS16695 | -
HMR_9522: Aminoacyl-tRNA Aminoacylhydrolase | N-Substituted-Aminoacyl-tRNA + H2O => N-Substituted-Amino-Acid + tRNA | cytosol | 3.1.1.29 | F935_RS05180 | -
OACL: 2-Oxo-acid carboxy-lyase | 2-Oxocarboxylate + H+ <=> Aldehyde + CO2 | cytosol | - | F935_RS02390 | -
POHNADOR: primary_alcohol:NAD+ oxidoreductase | Primary alcohol + NAD+ <=> Aldehyde + H+ + NADH | cytosol | - | F935_RS02560 or F935_RS00140 or F935_RS15630 or F935_RS04550 or F935_RS04190 or F935_RS05880 | -
OHNADOR: alcohol:NAD+ oxidoreductase | 2-Hydroxymethylnaphthalene + NAD+ <=> 2-Naphthaldehyde + H+ + NADH | cytosol | - | F935_RS05880 or F935_RS04550 or F935_RS04190 or F935_RS00140 or F935_RS02560 or F935_RS15630 | -
OHOR: alcohol:NAD+ oxidoreductase | 1-Hydroxymethylnaphthalene + NAD+ <=> 1-Naphthaldehyde + H+ + NADH | cytosol | - | F935_RS05880 or F935_RS04550 or F935_RS04190 or F935_RS00140 or F935_RS02560 or F935_RS15630 | -
PPH: [Acetyl-CoA carboxylase] phosphate phosphohydrolase | [Acetyl-CoA carboxylase] phosphate + H2O <=> [Acetyl-CoA carboxylase] + H+ + phosphate | cytosol | - | WP_016139671.1 or WP_035366051.1 | -
PRDX: Peroxidase (Multiple Substrates) | Hydrogen peroxide + methanol => formaldehyde + 2 H2O | cytosol | 1.11.1.21, 1.11.1.6, 1.11.1.7 | (F935_RS08395 or F935_RS06185 or F935_RS13265) or F935_RS13265 | -
SOHOR: Secondary_alcohol:NAD+ oxidoreductase | Secondary alcohol + NAD+ <=> H+ + Ketone + NADH | cytosol | - | F935_RS02560 or F935_RS00140 or F935_RS15630 or F935_RS04190 or F935_RS04550 or F935_RS05880 | -